Steroid metabolism in Salmonella enterica subsp enterica serovar Agona str 61 O 08
Subsystem of AGORA2 Salmonella enterica subsp enterica serovar Agona str 61 O 08, a genome-scale metabolic model of Salmonella enterica subsp enterica serovar Agona str 61 O 08, version 2.01. It holds 4 reactions and 6 genes.

- 25(S)-trihydroxycoprostanoyl-CoA + Nicotinamide adenine dinucleotide <-> 3a,7a-Dihydroxy-5b-24-oxocholestanoyl-CoA + proton + Nicotinamide adenine dinucleotide - reduced in the cytosol. 3alpha,7alpha,24-trihydroxy-5beta-cholestanoyl-CoA oxidoreductase (NAD), encoded by SA61_RS09430 or SA61_RS26345.
- Water + cholesterol ester <-> R total 2 position + cholesterol + proton in the cytosol. cholesterol ester acylhydrolase, encoded by WP_000210991.1.
- 11-deoxycorticosterone <-> 20-Hydroxy-3-oxopregn-4-en-21-al in the cytosol. 11-Deoxycorticosterone ketol-isomerase, encoded by WP_000724126.1 or SA61_RS10245.
- 3beta-hydroxyandrost-5-en-17-one 3-sulfate(1-) + Water -> 3beta-hydroxyandrost-5-en-17-one + proton + sulfate in the cytosol. Steryl-Sulfatase (EC 3.1.6.2), encoded by SA61_RS11640. KEGG R03404; MetaNetX MNXR104605.